De Novo Triacylglycerol Biosynthesis TG(14:1(9Z)/22:0/18:1(11Z)) (SMP0170490)

Organism: Rattus norvegicus
Category: Metabolite Pathway / Metabolic
Propagated by homology from SMP0020741

Summary
A triglyceride (TG, triacylglycerol, TAG, or triacylglyceride) is an ester derived from glycerol and three fatty acids. Triglycerides are the main constituents of body fat in humans and other animals, as well as vegetable fat. They are also present in the blood to enable the bidirectional transference of adipose fat and blood glucose from the liver, and are a major component of human skin oils. (Wikipedia) De novo biosynthesis of triglycerides is also known as the phosphatidic acid pathway, and it is mainly associated with the liver and adipose tissue. All membrane-localized enzymes are coloured dark green in the image. First, dihydroxyacetone phosphate (or glycerone phosphate) from glycolysis is used by the cytosolic enzyme glycerol-3-phosphate dehydrogenase [NAD(+)] to synthesize sn-glycerol 3-phosphate. Second, the mitochondrial outer membrane enzyme glycerol-3-phosphate acyltransferase esterifies an acyl-group to the sn-1 position of sn-glycerol 3-phosphate to form 1-acyl-sn-glycerol 3-phosphate (lysophosphatidic acid or LPA). The next three steps are localized to the endoplasmic reticulum membrane. The enzyme 1-acyl-sn-glycerol-3-phosphate acyltransferase converts LPA into phosphatidic acid (1,2-diacyl-sn-glycerol 3-phosphate) by esterifying an acyl-group to the sn-2 position of the glycerol backbone. Next, magnesium-dependent phosphatidate phosphatase catalyzes the conversion of phosphatidic acid into diacylglycerol. Last, the enzyme diacylglycerol O-acyltransferase synthesizes triacylglycerol from diacylglycerol and a fatty acyl-CoA.

Reactions among these elements
1. Dihydroxyacetone phosphate + NADH => Glycerol 3-phosphate + NAD; enzyme: Glycerol-3-phosphate dehydrogenase [NAD(+)], cytoplasmic
2. Myristoleoyl-CoA + Glycerol 3-phosphate => Coenzyme A + LysoPA(14:1(9Z)/0:0); enzyme: Glycerol-3-phosphate acyltransferase (Gpat2)
3. LysoPA(14:1(9Z)/0:0) + Docosanoyl-CoA => Coenzyme A + PA(14:1(9Z)/22:0); enzyme: 1-Acyl-sn-glycerol-3-phosphate acyltransferase
4. PA(14:1(9Z)/22:0) + Water => DG(14:1(9Z)/22:0/0:0) + Phosphate; enzyme: Phosphatidate phosphatase
5. DG(14:1(9Z)/22:0/0:0) + cis-Vaccenoyl-CoA => TG(14:1(9Z)/22:0/18:1(11Z)) + Coenzyme A; enzyme: Diacylglycerol O-acyltransferase

Proteins
Glycerol-3-phosphate dehydrogenase [NAD(+)], cytoplasmic (Gpd1, Q5I0F4)

Metabolites
cis-Vaccenoyl-CoA; Coenzyme A; DG(14:1(9Z)/22:0/0:0); Dihydroxyacetone phosphate; Docosanoyl-CoA; Glycerol 3-phosphate; Hydrogen Ion; LysoPA(14:1(9Z)/0:0); Myristoleoyl-CoA; NAD; NADH; PA(14:1(9Z)/22:0); Phosphate; TG(14:1(9Z)/22:0/18:1(11Z)); Water

References
PMID 15057822, PMID 22673903